Phenylalanine, tyrosine and tryptophan biosynthesis in Saccharomyces cerevisiae S288C
Subsystem of The Consensus Genome-Scale Metabolic Model of Yeast (hongzhonglu/digital_cell_course), a genome-scale metabolic model of Saccharomyces cerevisiae S288C. It holds 18 reactions and 13 genes.

1. 2-deoxy-D-arabino-heptulosonate 7-phosphate synthetase (r_0020), EC 2.5.1.54
   D-erythrose 4-phosphate + H2O + phosphoenolpyruvate -> 7-phospho-2-dehydro-3-deoxy-D-arabino-heptonic acid + phosphate  (mitochondrion)
   Genes: ARO3 [YDR035W] or ARO4 [YBR249C]

2. 3-deoxy-D-arabino-heptulosonate 7-phosphate synthetase (r_0042), EC 2.5.1.54
   D-erythrose 4-phosphate + H2O + phosphoenolpyruvate -> 7-phospho-2-dehydro-3-deoxy-D-arabino-heptonic acid + phosphate  (cytoplasm)
   Genes: ARO4 [YBR249C] or ARO3 [YDR035W]
   Evidence: PMID 2880280

3. 3-dehydroquinate synthase (r_0040), EC 1.1.1.25, 2.5.1.19, 2.7.1.71, 4.2.1.10, 4.2.3.4
   7-phospho-2-dehydro-3-deoxy-D-arabino-heptonic acid -> 3-dehydroquinate + phosphate  (cytoplasm)
   Genes: ARO1 [YDR127W]
   Evidence: PMID 6355828

4. 3-dehydroquinate dehydratase (r_0039), EC 1.1.1.25, 2.5.1.19, 2.7.1.71, 4.2.1.10, 4.2.3.4
   3-dehydroquinate -> 3-dehydroshikimate + H2O  (cytoplasm)
   Genes: ARO1 [YDR127W]

5. shikimate dehydrogenase (r_0996), EC 1.1.1.25, 2.5.1.19, 2.7.1.71, 4.2.1.10, 4.2.3.4
   3-dehydroshikimate + H+ + NADPH -> NADP(+) + shikimate  (cytoplasm)
   Genes: ARO1 [YDR127W]
   Evidence: PMID 6355828

6. prephenate dehydrogenase (NADP) (r_0939), EC 1.3.1.13
   NADP(+) + prephenate -> 3-(4-hydroxyphenyl)pyruvate + CO2 + NADPH  (cytoplasm)
   Genes: TYR1 [YBR166C]
   Evidence: PMID 2697638

7. shikimate kinase (r_0997), EC 1.1.1.25, 2.5.1.19, 2.7.1.71, 4.2.1.10, 4.2.3.4
   ATP + shikimate -> 3-phosphoshikimic acid + ADP + H+  (cytoplasm)
   Genes: ARO1 [YDR127W]
   Evidence: PMID 6355828

8. 3-phosphoshikimate 1-carboxyvinyltransferase (r_0065), EC 1.1.1.25, 2.5.1.19, 2.7.1.71, 4.2.1.10, 4.2.3.4
   3-phosphoshikimic acid + phosphoenolpyruvate -> 5-O-(1-carboxyvinyl)-3-phosphoshikimic acid + phosphate  (cytoplasm)
   Genes: ARO1 [YDR127W]
   Evidence: PMID 6355828

9. chorismate synthase (r_0279), EC 4.2.3.5
   5-O-(1-carboxyvinyl)-3-phosphoshikimic acid -> chorismate + phosphate  (cytoplasm)
   Genes: ARO2 [YGL148W]
   Evidence: PMID 8971708

10. anthranilate synthase (r_0203), EC 4.1.3.27
   chorismate + L-glutamine -> anthranilate + H+ + L-glutamate + pyruvate  (cytoplasm)
   Genes: TRP2 [YER090W] and TRP3 [YKL211C]
   Evidence: PMID 8001582

11. anthranilate phosphoribosyltransferase (r_0202), EC 2.4.2.18
   anthranilate + PRPP -> diphosphate + N-(5-phospho-beta-D-ribosyl)anthranilate  (cytoplasm)
   Genes: TRP4 [YDR354W]

12. phosphoribosylanthranilate isomerase (r_0913), EC 5.3.1.24
   N-(5-phospho-beta-D-ribosyl)anthranilate -> 1-(2-carboxyphenylamino)-1-deoxy-D-ribulose 5-phosphate  (cytoplasm)
   Genes: TRP1 [YDR007W]
   Evidence: PMID 348687

13. indole-3-glycerol-phosphate synthase (r_0566), EC 4.1.1.48, 4.1.3.27
   1-(2-carboxyphenylamino)-1-deoxy-D-ribulose 5-phosphate + H+ -> 1-C-(indol-3-yl)glycerol 3-phosphate + CO2 + H2O  (cytoplasm)
   Genes: TRP3 [YKL211C]
   Evidence: PMID 6323449

14. tryptophan synthase (indoleglycerol phosphate) (r_1055), EC 4.2.1.20
   1-C-(indol-3-yl)glycerol 3-phosphate + L-serine -> glyceraldehyde 3-phosphate + H2O + L-tryptophan  (cytoplasm)
   Genes: TRP5 [YGL026C]
   Evidence: PMID 6342605

15. tryptophan transaminase (r_1056), EC 2.6.1.39, 2.6.1.57
   2-oxoglutarate + L-tryptophan -> indole-3-pyruvate + L-glutamate  (cytoplasm)
   Genes: ARO8 [YGL202W]
   Evidence: PMID 9491082, 9491083

16. phenylalanine transaminase (r_0851), EC 2.6.1.39, 2.6.1.57
   2-oxoglutarate + L-phenylalanine <-> keto-phenylpyruvate + L-glutamate  (cytoplasm)
   Genes: ARO8 [YGL202W]
   Evidence: PMID 9491082, 9491083
   Note: MetaNetX ID curated (PR #220)

17. chorismate mutase (r_0278), EC 5.4.99.5
   chorismate -> prephenate  (cytoplasm)
   Genes: ARO7 [YPR060C]
   Evidence: PMID 3027508

18. prephenate dehydratase (r_0938), EC 4.2.1.51
   H+ + prephenate -> CO2 + H2O + keto-phenylpyruvate  (cytoplasm)
   Genes: PHA2 [YNL316C]
   Evidence: PMID 7502583
   Note: MetaNetX ID curated (PR #220)